One subsystem of SRR9222419.asm1 (Gibbons-Lab/2021_microbiome_course_data), a genome-scale metabolic model of an organism or community that the file does not name: 3 reactions and 3 genes.
The model file names no subsystems; reactions are grouped by the subsystem or pathway that their identifiers have in BiGG, VMH, KEGG or MetaCyc, so a group may be only a fragment of its pathway.

reaction | equation | compartment | EC | gene rule | PMID
Aminoacetaldehyde oxidation | Aminoacetaldehyde + H2O + Nicotinamide adenine dinucleotide ⇌ Glycine + 2 H+ + Nicotinamide adenine dinucleotide - reduced | cytosol | - | k141_372_30 | -
Adenosine 5'-phosphosulfate reductase; | Adenosine 5'-phosphosulfate + Reduced thioredoxin → AMP + 2 H+ + Sulfite + Oxidized thioredoxin | cytosol | 1.8.4.10 | k141_432_170 or k141_45_10 | -
Metanesulfonate reductase  NADPH2 | Methanethiol + 3 H2O + 3 Nicotinamide adenine dinucleotide phosphate ⇌ 4 H+ + Methanesulfonate + 3 Nicotinamide adenine dinucleotide phosphate - reduced | cytosol | 1.8.2.2 | - | -

Subsystem: Sulfur metabolism